AGORA2 Staphylococcus aureus M0438: Glycerophospholipid metabolism (part 1 of 2)
Organism: Staphylococcus aureus M0438
160 reactions and 22 genes.

1. 14-methyl-hexa-decanoyl-ACP[acyl-carrier-protein] transferase, EC 2.3.1.180
   14-methyl-hexa-decanoyl-ACP + CoA ⇌ acyl carrier protein + fa12coa,Anteiso-C17:0 CoA Anteisoheptadecanoyl-CoA  (cytosol)
   Genes: UIA_RS08885
   MetaNetX MNXR53361

2. 2-methylbutanoyl-CoA[acyl-carrier-protein] transferase, EC 2.3.1.180
   2-methylbutanoyl-CoA(4-) + acyl carrier protein ⇌ 2-methylbutanoyl-ACP,2-methylbutyryl-ACP + CoA  (cytosol)
   Genes: UIA_RS08885
   MetaNetX MNXR53357

3. 12-methyl-tetra-decanoyl-ACP[acyl-carrier-protein] transferase, EC 2.3.1.180
   12-methyl-tetra-decanoyl-ACP + CoA ⇌ acyl carrier protein + fa4coa,Anteiso-C15:0 CoA Anteisopentadecanoyl-CoA  (cytosol)
   Genes: UIA_RS08885
   MetaNetX MNXR53360

4. 2-methylpropionyl-CoA[acyl-carrier-protein] transferase, EC 2.3.1.180
   acyl carrier protein + isobutyryl-CoA(4-) ⇌ 2-methylpropionyl-ACP,isobutyryl-ACP + CoA  (cytosol)
   Genes: UIA_RS08885
   MetaNetX MNXR53359

5. 14-methyl-pentadecanoyl-ACP[acyl-carrier-protein] transferase, EC 2.3.1.180
   14-methyl-pentadecanoyl-ACP + CoA ⇌ acyl carrier protein + fa6coa,Iso-C16:0 CoA Isohexadecanoyl-CoA  (cytosol)
   Genes: UIA_RS08885
   MetaNetX MNXR53365

6. 15-methyl-hexa-decanoyl-ACP[acyl-carrier-protein] transferase, EC 2.3.1.180
   15-methyl-hexa-decanoyl-ACP + CoA ⇌ acyl carrier protein + fa11coa, Iso-C17:0 CoA Isoheptadecanoyl-CoA  (cytosol)
   Genes: UIA_RS08885
   MetaNetX MNXR53363

7. 13-methyl-tetra-decanoyl-ACP[acyl-carrier-protein] transferase, EC 2.3.1.180
   13-methyl-tetra-decanoyl-ACP + CoA ⇌ acyl carrier protein + fa3coa,Iso-C15:0 CoA Isopentadecanoyl-CoA  (cytosol)
   Genes: UIA_RS08885
   MetaNetX MNXR53362

8. 12-methyl-tridecanoyl-ACP[acyl-carrier-protein] transferase, EC 2.3.1.180
   12-methyl-tridecanoyl-ACP + CoA ⇌ acyl carrier protein + fa1coa,Iso-C14:0 CoA Isotetradecanoyl-CoA  (cytosol)
   Genes: UIA_RS08885
   MetaNetX MNXR53364

9. 3-methylbutanoyl-CoA[acyl-carrier-protein] transferase, EC 2.3.1.180
   acyl carrier protein + Isovaleryl-CoA ⇌ 3-methylbutanoyl-ACP,isovaleryl-ACP + CoA  (cytosol)
   Genes: UIA_RS08885
   MetaNetX MNXR53358

10. hexadecanoyl-ACP[acyl-carrier-protein] transferase, EC 2.3.1.180
   CoA + Palmitoyl-ACP (n-C16:0ACP) ⇌ acyl carrier protein + Palmitoyl-CoA (n-C16:0CoA)  (cytosol)
   Genes: UIA_RS08885
   MetaNetX MNXR78083

11. stearyl-ACP[acyl-carrier-protein] transferase, EC 2.3.1.180
   CoA + Octadecanoyl-ACP (n-C18:0ACP) ⇌ acyl carrier protein + Stearoyl-CoA (n-C18:0CoA)  (cytosol)
   Genes: UIA_RS08885
   MetaNetX MNXR53368

12. tetradecanoyl-ACP[acyl-carrier-protein] transferase, EC 2.3.1.180
   CoA + Myristoyl-ACP (n-C14:0ACP) ⇌ acyl carrier protein + Tetradecanoyl-CoA (n-C14:0CoA)  (cytosol)
   Genes: UIA_RS08885
   MetaNetX MNXR53366

13. myristoyl-1-acylglycerol-3-phosphate O-acyltransferase, EC 2.3.1.51
   1-tetradecanoyl-sn-glycerol 3-phosphate + Tetradecanoyl-CoA (n-C14:0CoA) → CoA + 1,2-ditetradecanoyl-sn-glycerol 3-phosphate  (cytosol)
   Genes: UIA_RS11830
   MetaNetX MNXR94333

14. CDP-diacylglycerol synthetase (n-C14:0), EC 2.7.7.41
   CTP + H+ + 1,2-ditetradecanoyl-sn-glycerol 3-phosphate → CDP-1,2-ditetradecanoylglycerol + Diphosphate  (cytosol)
   Genes: UIA_RS09065
   MetaNetX MNXR82152

15. Phosphatidylglycerol synthase (n-C14:0), EC 2.7.8.5
   CDP-1,2-ditetradecanoylglycerol + Glycerol 3-phosphate → CMP + H+ + Phosphatidylglycerophosphate (ditetradecanoyl, n-C14:0)  (cytosol)
   Genes: UIA_RS09175
   MetaNetX MNXR69693

16. stearoyl-1-acylglycerol-3-phosphate O-acyltransferase, EC 2.3.1.51
   1-octadecanoyl-sn-glycerol 3-phosphate + Stearoyl-CoA (n-C18:0CoA) → CoA + 1,2-dioctadecanoyl-sn-glycerol 3-phosphate  (cytosol)
   Genes: UIA_RS11830
   MetaNetX MNXR94334

17. CDP-diacylglycerol synthetase (n-C18:0), EC 2.7.7.41
   CTP + H+ + 1,2-dioctadecanoyl-sn-glycerol 3-phosphate → CDP-1,2-dioctadecanoylglycerol + Diphosphate  (cytosol)
   Genes: UIA_RS09065
   MetaNetX MNXR82154

18. Phosphatidylglycerol synthase (n-C18:0), EC 2.7.8.5
   CDP-1,2-dioctadecanoylglycerol + Glycerol 3-phosphate → CMP + H+ + Phosphatidylglycerophosphate (dioctadecanoyl, n-C18:0)  (cytosol)
   Genes: UIA_RS09175
   MetaNetX MNXR69698

19. phosphatidylglycerol phosphate phosphatase (n-C18:0), EC 3.1.3.27
   H2O + Phosphatidylglycerophosphate (dioctadecanoyl, n-C18:0) → Phosphatidylglycerol (dioctadecanoyl, n-C18:0) + phosphate  (cytosol)
   MetaNetX MNXR69686

20. stearoyl-cardiolipin synthase, EC 2.7.8.-
   2 Phosphatidylglycerol (dioctadecanoyl, n-C18:0) ⇌ cardiolipin (tetraoctadecanoyl, n-C18:0) + Glycerol  (cytosol)
   Genes: UIA_RS09365 or UIA_RS13475
   MetaNetX MNXR80555

21. myristoyl-cardiolipin synthase, EC 2.7.8.-
   2 Phosphatidylglycerol (ditetradecanoyl, n-C14:0) ⇌ cardiolipin (tetratetradecanoyl, n-C14:0) + Glycerol  (cytosol)
   Genes: UIA_RS09365 or UIA_RS13475
   MetaNetX MNXR94338

22. palmitoyl-cardiolipin synthase, EC 2.7.8.-
   2 Phosphatidylglycerol (dihexadecanoyl, n-C16:0) ⇌ cardiolipin (tetrahexadecanoyl, n-C16:0) + Glycerol  (cytosol)
   Genes: UIA_RS09365 or UIA_RS13475
   MetaNetX MNXR80553

23. anteisopentadecanoyl-cardiolipin synthase, EC 2.7.8.-
   2 Phosphatidylglycerol (12-methyl-tetradecanoyl, anteiso-C15) ⇌ cardiolipin (12-methyl-tetradecanoyl, anteiso-C15) + Glycerol  (cytosol)
   Genes: UIA_RS09365 or UIA_RS13475
   MetaNetX MNXR80560

24. anteisoheptadecanoyl-cardiolipin synthase, EC 2.7.8.-
   2 Phosphatidylglycerol (14-methyl-hexadecanoyl, anteiso-C17) ⇌ cardiolipin (14-methyl-hexadecanoyl, anteiso-C17) + Glycerol  (cytosol)
   Genes: UIA_RS09365 or UIA_RS13475
   MetaNetX MNXR80557

25. isotetradecanoyl-cardiolipin synthase, EC 2.7.8.-
   2 Phosphatidylglycerol (12-methyltridecanoyl, iso-C14) ⇌ cardiolipin (12-methyl-tridecanoyl, iso-C14) + Glycerol  (cytosol)
   Genes: UIA_RS09365 or UIA_RS13475
   MetaNetX MNXR80558

26. isopentadecanoyl-cardiolipin synthase, EC 2.7.8.-
   2 Phosphatidylglycerol (13-methyltetradecanoyl, iso-C15) ⇌ cardiolipin (13-methyl-tetradecanoyl, iso-C15) + Glycerol  (cytosol)
   Genes: UIA_RS09365 or UIA_RS13475
   MetaNetX MNXR80559

27. isohexadecanoyl-cardiolipin synthase, EC 2.7.8.-
   2 Phosphatidylglycerol (14-methylpentadecanoyl, iso-C16) ⇌ cardiolipin (14-methyl-pentadecanoyl, iso-C16) + Glycerol  (cytosol)
   Genes: UIA_RS09365 or UIA_RS13475
   MetaNetX MNXR80561

28. isoheptadecanoyl-cardiolipin synthase, EC 2.7.8.-
   2 Phosphatidylglycerol (15-methyl-hexadecanoyl, iso-C17) ⇌ cardiolipin (15-methyl-hexadecanoyl, iso-C17) + Glycerol  (cytosol)
   Genes: UIA_RS13475 or UIA_RS09365
   MetaNetX MNXR80556

29. Glycerol Kinase, EC 2.7.1.30
   ATP + Glycerol → ADP + Glycerol 3-phosphate + H+  (cytosol)
   Genes: UIA_RS09255
   Rhea 21647; KEGG R00847; MetaNetX MNXR100348

30. glycerol-3-phosphate acyltransferase (C12:0), EC 2.3.1.15
   Dodecanoyl-ACP (n-C12:0ACP) + Glycerol 3-phosphate → 1-acyl-sn-glycerol 3-phosphate(2-) + acyl carrier protein  (cytosol)
   Genes: UIA_RS08880 and UIA_RS09550
   MetaNetX MNXR55513

31. 1-tetradecanoyl-sn-glycerol 3-phosphate O-acyltransferase (n-C12:0), EC 2.3.1.51
   1-acyl-sn-glycerol 3-phosphate(2-) + Dodecanoyl-ACP (n-C12:0ACP) → acyl carrier protein + 1,2-didodecanoyl-sn-glycerol 3-phosphate  (cytosol)
   Genes: UIA_RS11830
   MetaNetX MNXR68311

32. CDP-diacylglycerol synthetase (n-C12:0), EC 2.7.7.41
   CTP + H+ + 1,2-didodecanoyl-sn-glycerol 3-phosphate → CDP-1,2-didodecanoylglycerol + Diphosphate  (cytosol)
   Genes: UIA_RS09065
   MetaNetX MNXR68647

33. Phosphatidylglycerol synthase (n-C12:0), EC 2.7.8.5
   CDP-1,2-didodecanoylglycerol + Glycerol 3-phosphate → CMP + H+ + Phosphatidylglycerophosphate (didodecanoyl, n-C12:0)  (cytosol)
   Genes: UIA_RS09175
   MetaNetX MNXR69692

34. Lysophospholipase L1 (2-acylglycerophosphotidate, n-C12:0), EC 3.1.1.5
   1-acyl-sn-glycerol 3-phosphate(2-) + H2O → laurate + Glycerol 3-phosphate + H+  (cytosol)
   Genes: UIA_RS12030 or UIA_RS09265
   MetaNetX MNXR3269

35. glycerol-3-phosphate acyltransferase (C14:0), EC 2.3.1.15
   Glycerol 3-phosphate + Myristoyl-ACP (n-C14:0ACP) → 1-tetradecanoyl-sn-glycerol 3-phosphate + acyl carrier protein  (cytosol)
   Genes: UIA_RS08880 and UIA_RS09550
   MetaNetX MNXR69065

36. 1-tetradecanoyl-sn-glycerol 3-phosphate O-acyltransferase (n-C14:0), EC 2.3.1.51
   1-tetradecanoyl-sn-glycerol 3-phosphate + Myristoyl-ACP (n-C14:0ACP) → acyl carrier protein + 1,2-ditetradecanoyl-sn-glycerol 3-phosphate  (cytosol)
   Genes: UIA_RS11830
   MetaNetX MNXR81582

37. Lysophospholipase L1 (2-acylglycerophosphotidate, n-C14:0), EC 3.1.1.5
   1-tetradecanoyl-sn-glycerol 3-phosphate + H2O → Glycerol 3-phosphate + H+ + tetradecanoate (n-C14:0)  (cytosol)
   Genes: UIA_RS09265 or UIA_RS12030
   MetaNetX MNXR3270

38. glycerol-3-phosphate acyltransferase (C14:1), EC 2.3.1.15
   Glycerol 3-phosphate + cis-tetradec-7-enoyl-[acyl-carrier protein] (n-C14:1) → 1-tetradec-7-enoyl-sn-glycerol 3-phosphate + acyl carrier protein  (cytosol)
   Genes: UIA_RS08880 and UIA_RS09550
   MetaNetX MNXR69066

39. 1-tetradec-7-enoyl-sn-glycerol 3-phosphate O-acyltransferase (n-C14:1), EC 2.3.1.51
   1-tetradec-7-enoyl-sn-glycerol 3-phosphate + cis-tetradec-7-enoyl-[acyl-carrier protein] (n-C14:1) → acyl carrier protein + 1,2-ditetradec-7-enoyl-sn-glycerol 3-phosphate  (cytosol)
   Genes: UIA_RS11830
   MetaNetX MNXR68313

40. CDP-diacylglycerol synthetase (n-C14:1), EC 2.7.7.41
   CTP + H+ + 1,2-ditetradec-7-enoyl-sn-glycerol 3-phosphate → CDP-1,2-ditetradec-7-enoylglycerol + Diphosphate  (cytosol)
   Genes: UIA_RS09065
   MetaNetX MNXR68649

41. Phosphatidylglycerol synthase (n-C14:1), EC 2.7.8.5
   CDP-1,2-ditetradec-7-enoylglycerol + Glycerol 3-phosphate → CMP + H+ + Phosphatidylglycerophosphate (ditetradec-7-enoyl, n-C14:1)  (cytosol)
   Genes: UIA_RS09175
   MetaNetX MNXR69694

42. Lysophospholipase L1 (2-acylglycerophosphotidate, n-C14:1), EC 3.1.1.5
   1-tetradec-7-enoyl-sn-glycerol 3-phosphate + H2O → Glycerol 3-phosphate + H+ + tetradecenoate (n-C14:1)  (cytosol)
   Genes: UIA_RS12030 or UIA_RS09265
   MetaNetX MNXR69333

43. glycerol-3-phosphate acyltransferase (C16:0), EC 2.3.1.15
   Glycerol 3-phosphate + Palmitoyl-ACP (n-C16:0ACP) → 1-hexadecanoyl-sn-glycerol 3-phosphate + acyl carrier protein  (cytosol)
   Genes: UIA_RS09550 and UIA_RS08880
   MetaNetX MNXR69067

44. palmitoyl-1-acylglycerol-3-phosphate O-acyltransferase, EC 2.3.1.51
   1-hexadecanoyl-sn-glycerol 3-phosphate + Palmitoyl-CoA (n-C16:0CoA) → CoA + 1,2-dihexadecanoyl-sn-glycerol 3-phosphate  (cytosol)
   Genes: UIA_RS11830
   MetaNetX MNXR94332

45. CDP-diacylglycerol synthetase (n-C16:0), EC 2.7.7.41
   CTP + H+ + 1,2-dihexadecanoyl-sn-glycerol 3-phosphate → CDP-1,2-dihexadecanoylglycerol + Diphosphate  (cytosol)
   Genes: UIA_RS09065
   MetaNetX MNXR82153

46. Phosphatidylglycerol synthase (n-C16:0), EC 2.7.8.5
   CDP-1,2-dihexadecanoylglycerol + Glycerol 3-phosphate → CMP + H+ + Phosphatidylglycerophosphate (dihexadecanoyl, n-C16:0)  (cytosol)
   Genes: UIA_RS09175
   MetaNetX MNXR69695

47. 1-hexadecanoyl-sn-glycerol 3-phosphate O-acyltransferase (n-C16:0), EC 2.3.1.51
   1-hexadecanoyl-sn-glycerol 3-phosphate + Palmitoyl-ACP (n-C16:0ACP) → acyl carrier protein + 1,2-dihexadecanoyl-sn-glycerol 3-phosphate  (cytosol)
   Genes: UIA_RS11830
   MetaNetX MNXR81583

48. Lysophospholipase L1 (2-acylglycerophosphotidate, n-C16:0), EC 3.1.1.5
   1-hexadecanoyl-sn-glycerol 3-phosphate + H2O → Glycerol 3-phosphate + H+ + Hexadecanoate (n-C16:0)  (cytosol)
   Genes: UIA_RS12030 or UIA_RS09265
   MetaNetX MNXR69334

49. glycerol-3-phosphate acyltransferase (C16:1), EC 2.3.1.15
   Glycerol 3-phosphate + cis-hexadec-9-enoyl-[acyl-carrier protein] (n-C16:1) → 1-hexadec-9-enoyl-sn-glycerol 3-phosphate + acyl carrier protein  (cytosol)
   Genes: UIA_RS08880 and UIA_RS09550
   MetaNetX MNXR82925

50. 1-hexadec-7-enoyl-sn-glycerol 3-phosphate O-acyltransferase (n-C16:1), EC 2.3.1.51
   1-hexadec-9-enoyl-sn-glycerol 3-phosphate + cis-hexadec-9-enoyl-[acyl-carrier protein] (n-C16:1) → acyl carrier protein + 1,2-dihexadec-9-enoyl-sn-glycerol 3-phosphate  (cytosol)
   Genes: UIA_RS11830
   MetaNetX MNXR81585

51. CDP-diacylglycerol synthetase (n-C16:1), EC 2.7.7.41
   CTP + H+ + 1,2-dihexadec-9-enoyl-sn-glycerol 3-phosphate → CDP-1,2-dihexadec-9-enoylglycerol + Diphosphate  (cytosol)
   Genes: UIA_RS09065
   MetaNetX MNXR68652

52. Phosphatidylglycerol synthase (n-C16:1), EC 2.7.8.5
   CDP-1,2-dihexadec-9-enoylglycerol + Glycerol 3-phosphate → CMP + H+ + Phosphatidylglycerophosphate (dihexadec-9-enoyl, n-C16:1)  (cytosol)
   Genes: UIA_RS09175
   MetaNetX MNXR69697

53. Lysophospholipase L1 (2-acylglycerophosphotidate, n-C16:1), EC 3.1.1.5
   1-hexadec-9-enoyl-sn-glycerol 3-phosphate + H2O → Glycerol 3-phosphate + H+ + Hexadecenoate (n-C16:1)  (cytosol)
   Genes: UIA_RS09265 or UIA_RS12030
   MetaNetX MNXR80380

54. glycerol-3-phosphate acyltransferase (C18:0), EC 2.3.1.15
   Glycerol 3-phosphate + Octadecanoyl-ACP (n-C18:0ACP) → 1-octadecanoyl-sn-glycerol 3-phosphate + acyl carrier protein  (cytosol)
   Genes: UIA_RS09550 and UIA_RS08880
   MetaNetX MNXR82926

55. 1-octadecanoyl-sn-glycerol 3-phosphate O-acyltransferase (n-C18:0), EC 2.3.1.51
   1-octadecanoyl-sn-glycerol 3-phosphate + Octadecanoyl-ACP (n-C18:0ACP) → acyl carrier protein + 1,2-dioctadecanoyl-sn-glycerol 3-phosphate  (cytosol)
   Genes: UIA_RS11830
   MetaNetX MNXR81586

56. Phosphatidate phosphatase (n-C18:0), EC 3.1.3.4
   H2O + 1,2-dioctadecanoyl-sn-glycerol 3-phosphate → 1,2-Diacyl-sn-glycerol (dioctadecanoyl, n-C18:0) + phosphate  (cytosol)
   MetaNetX MNXR94236

57. diacylglycerol kinase (n-C18:0), EC 2.7.1.107
   1,2-Diacyl-sn-glycerol (dioctadecanoyl, n-C18:0) + ATP → ADP + H+ + 1,2-dioctadecanoyl-sn-glycerol 3-phosphate  (cytosol)
   Genes: UIA_RS11005
   MetaNetX MNXR94183

58. Lysophospholipase L1 (2-acylglycerophosphotidate, n-C18:0), EC 3.1.1.5
   1-octadecanoyl-sn-glycerol 3-phosphate + H2O → Glycerol 3-phosphate + H+ + octadecanoate (n-C18:0)  (cytosol)
   Genes: UIA_RS12030 or UIA_RS09265
   MetaNetX MNXR69336

59. glycerol-3-phosphate acyltransferase (C18:1), EC 2.3.1.15
   Glycerol 3-phosphate + cis-octadec-11-enoyl-[acyl-carrier protein] (n-C18:1) → 1-octadec-11-enoyl-sn-glycerol 3-phosphate + acyl carrier protein  (cytosol)
   Genes: UIA_RS09550 and UIA_RS08880
   MetaNetX MNXR82928

60. 1-octadec-7-enoyl-sn-glycerol 3-phosphate O-acyltransferase (n-C18:1), EC 2.3.1.51
   1-octadec-11-enoyl-sn-glycerol 3-phosphate + cis-octadec-11-enoyl-[acyl-carrier protein] (n-C18:1) → acyl carrier protein + 1,2-dioctadec-11-enoyl-sn-glycerol 3-phosphate  (cytosol)
   Genes: UIA_RS11830
   MetaNetX MNXR81588

61. CDP-diacylglycerol synthetase (n-C18:1), EC 2.7.7.41
   CTP + H+ + 1,2-dioctadec-11-enoyl-sn-glycerol 3-phosphate → CDP-1,2-dioctadec-11-enoylglycerol + Diphosphate  (cytosol)
   Genes: UIA_RS09065
   MetaNetX MNXR68654

62. Phosphatidylglycerol synthase (n-C18:1), EC 2.7.8.5
   CDP-1,2-dioctadec-11-enoylglycerol + Glycerol 3-phosphate → CMP + H+ + Phosphatidylglycerophosphate (dioctadec-11-enoyl, n-C18:1)  (cytosol)
   Genes: UIA_RS09175
   MetaNetX MNXR69699

63. Lysophospholipase L1 (2-acylglycerophosphotidate, n-C18:1), EC 3.1.1.5
   1-octadec-11-enoyl-sn-glycerol 3-phosphate + H2O → Glycerol 3-phosphate + H+ + octadecenoate (n-C18:1)  (cytosol)
   Genes: UIA_RS12030 or UIA_RS09265
   MetaNetX MNXR69337

64. anteisopentadecanoyl-glycerol-3-phosphate O-acyltransferase, EC 2.3.1.15
   fa4coa,Anteiso-C15:0 CoA Anteisopentadecanoyl-CoA + Glycerol 3-phosphate + H+ → 1-anteisopentadecanoyl-sn-glycerol 3-phosphate (12-methyl-tetradecanoyl, anteiso-C15) + CoA  (cytosol)
   Genes: UIA_RS09550 and UIA_RS08880
   MetaNetX MNXR28666

65. anteisopentadecanoyl-1-acylglycerol-3-phosphate O-acyltransferase, EC 2.3.1.51
   1-anteisopentadecanoyl-sn-glycerol 3-phosphate (12-methyl-tetradecanoyl, anteiso-C15) + fa4coa,Anteiso-C15:0 CoA Anteisopentadecanoyl-CoA → CoA + H+ + 1,2-dianteisopentadecanoyl-sn-glycerol 3-phosphate (12-methyl-tetradecanoyl, anteiso-C15)  (cytosol)
   Genes: UIA_RS11830
   MetaNetX MNXR28675

66. anteisopentadecanoyl-phosphatidate cytidylyltransferase, EC 2.7.7.41
   CTP + H+ + 1,2-dianteisopentadecanoyl-sn-glycerol 3-phosphate (12-methyl-tetradecanoyl, anteiso-C15) → CDP-1,2-dianteisopentadecanoylglycerol (12-methyl-tetradecanoyl, anteiso-C15) + Diphosphate  (cytosol)
   Genes: UIA_RS09065
   MetaNetX MNXR80505

67. anteisopentadecanoyl-CDPdiacylglycerolsn-glycerol-3-phosphate 3-phosphatidyltransferase, EC 2.7.8.5
   CDP-1,2-dianteisopentadecanoylglycerol (12-methyl-tetradecanoyl, anteiso-C15) + Glycerol 3-phosphate → CMP + H+ + Phosphatidylglycerophosphate (12-methyl-tetradecanoyl, anteiso-C15)  (cytosol)
   Genes: UIA_RS09175
   MetaNetX MNXR28720

68. anteisoheptadecanoyl-glycerol-3-phosphate O-acyltransferase, EC 2.3.1.15
   fa12coa,Anteiso-C17:0 CoA Anteisoheptadecanoyl-CoA + Glycerol 3-phosphate → 1-anteisoheptadecanoyl-sn-glycerol 3-phosphate (14-methyl-hexadecanoyl, anteiso-C17) + CoA  (cytosol)
   Genes: UIA_RS08880 and UIA_RS09550
   MetaNetX MNXR28663

69. anteisoheptadecanoyl-1-acylglycerol-3-phosphate O-acyltransferase, EC 2.3.1.51
   1-anteisoheptadecanoyl-sn-glycerol 3-phosphate (14-methyl-hexadecanoyl, anteiso-C17) + fa12coa,Anteiso-C17:0 CoA Anteisoheptadecanoyl-CoA → CoA + 1,2-dianteisoheptadecanoyl-sn-glycerol 3-phosphate (14-methyl-hexadecanoyl, anteiso-C17)  (cytosol)
   Genes: UIA_RS11830
   MetaNetX MNXR28671

70. anteisoheptadecanoyl-phosphatidate cytidylyltransferase, EC 2.7.7.41
   CTP + H+ + 1,2-dianteisoheptadecanoyl-sn-glycerol 3-phosphate (14-methyl-hexadecanoyl, anteiso-C17) → CDP-1,2-dianteisoheptadecanoylglycerol (14-methyl-hexadecanoyl, anteiso-C17) + Diphosphate  (cytosol)
   Genes: UIA_RS09065
   MetaNetX MNXR80502

71. anteisoheptadecanoyl-CDPdiacylglycerolsn-glycerol-3-phosphate 3-phosphatidyltransferase, EC 2.7.8.5
   CDP-1,2-dianteisoheptadecanoylglycerol (14-methyl-hexadecanoyl, anteiso-C17) + Glycerol 3-phosphate → CMP + H+ + Phosphatidylglycerophosphate (14-methyl-hexadecanoyl, anteiso-C17)  (cytosol)
   Genes: UIA_RS09175
   MetaNetX MNXR28717

72. anteisoheptadecanoyl-Phosphatidylglycerophosphate phosphohydrolase, EC 3.1.3.27
   H2O + Phosphatidylglycerophosphate (14-methyl-hexadecanoyl, anteiso-C17) → Phosphatidylglycerol (14-methyl-hexadecanoyl, anteiso-C17) + phosphate  (cytosol)
   MetaNetX MNXR28723

73. anteisoheptadecanoyl-CDPdiacylglycerol-serine O-phosphatidyltransferase, EC 2.7.8.8
   CDP-1,2-dianteisoheptadecanoylglycerol (14-methyl-hexadecanoyl, anteiso-C17) + L-serine → CMP + H+ + Phosphatidylserine (14-methyl-hexadecanoyl, anteiso-C17)  (cytosol)
   MetaNetX MNXR28684

74. anteisoheptadecanoyl-phosphatidylserine decarboxylase, EC 4.1.1.65
   H+ + Phosphatidylserine (14-methyl-hexadecanoyl, anteiso-C17) → CO2 + Phosphatidylethanolamine (14-methyl-hexadecanoyl, anteiso-C17)  (cytosol)
   MetaNetX MNXR28690

75. anteisoheptadecanoyl-phosphatidic acid phosphatase, EC 3.1.3.4
   H2O + 1,2-dianteisoheptadecanoyl-sn-glycerol 3-phosphate (14-methyl-hexadecanoyl, anteiso-C17) → 1,2-Dianteisoheptadecanoyl-sn-glycerol + phosphate  (cytosol)
   MetaNetX MNXR28696

76. anteisoheptadecanoyl-UDP-glucosyltransferase (monoglucosyl)
   1,2-Dianteisoheptadecanoyl-sn-glycerol + UDPglucose ⇌ H+ + Monoglucosyl-1,2 dianteisoheptadecanoylglycerol + UDP  (cytosol)
   Genes: UIA_RS07750
   MetaNetX MNXR80529

77. anteisoheptadecanoyl-UDP-glucosyltransferase (diglucosyl)
   Monoglucosyl-1,2 dianteisoheptadecanoylglycerol + UDPglucose ⇌ Diglucosyl-1,2 dianteisoheptadecanoylglycerol + H+ + UDP  (cytosol)
   Genes: UIA_RS07750
   MetaNetX MNXR80520

78. anteisoheptadecanoyl-Diacylglycerol kinase, EC 2.7.1.107
   1,2-Dianteisoheptadecanoyl-sn-glycerol + ATP → ADP + H+ + 1,2-dianteisoheptadecanoyl-sn-glycerol 3-phosphate (14-methyl-hexadecanoyl, anteiso-C17)  (cytosol)
   Genes: UIA_RS11005
   MetaNetX MNXR28711

79. isotetradecanoyl-glycerol-3-phosphate O-acyltransferase, EC 2.3.1.15
   Glycerol 3-phosphate + H+ + fa1coa,Iso-C14:0 CoA Isotetradecanoyl-CoA → 1-isotetradecanoyl-sn-glycerol 3-phosphate (12-methyl-tridecanoyl, iso-C14) + CoA  (cytosol)
   Genes: UIA_RS08880 and UIA_RS09550
   MetaNetX MNXR28664

80. isotetradecanoyl-1-acylglycerol-3-phosphate O-acyltransferase, EC 2.3.1.51
   1-isotetradecanoyl-sn-glycerol 3-phosphate (12-methyl-tridecanoyl, iso-C14) + fa1coa,Iso-C14:0 CoA Isotetradecanoyl-CoA → CoA + H+ + 1,2-diisotetradecanoyl-sn-glycerol 3-phosphate (12-methyl-tridecanoyl, iso-C14)  (cytosol)
   Genes: UIA_RS11830
   MetaNetX MNXR28673

81. isotetradecanoyl-phosphatidate cytidylyltransferase, EC 2.7.7.41
   CTP + H+ + 1,2-diisotetradecanoyl-sn-glycerol 3-phosphate (12-methyl-tridecanoyl, iso-C14) → CDP-1,2-diisotetradecanoylglycerol (12-methyl-tridecanoyl, iso-C14) + Diphosphate  (cytosol)
   Genes: UIA_RS09065
   MetaNetX MNXR80503